blankName (saracardoso/Metabolic_Models): Formation and hydrolysis of cholesterol esters
Organism: Homo sapiens
173 reactions and 4 genes.

- cholesterol-ester-laur + H2O → cholesterol + H+ + lauric acid in the lysosome. MAR03538 (EC 3.1.1.13), encoded by LIPA or CEL.
- cholesterol-ester-tridec + H2O → cholesterol + H+ + tridecylic acid in the lysosome. MAR03539 (EC 3.1.1.13), encoded by LIPA or CEL.
- cholesterol-ester-myrist + H2O → cholesterol + H+ + myristic acid in the lysosome. MAR03540 (EC 3.1.1.13), encoded by LIPA or CEL.
- cholesterol-ester-9-tetrade + H2O → (9E)-tetradecenoic acid + cholesterol + H+ in the lysosome. MAR03541 (EC 3.1.1.13), encoded by LIPA or CEL.
- cholesterol-ester-7-tetrade + H2O → (7Z)-tetradecenoic acid + cholesterol + H+ in the lysosome. MAR03542 (EC 3.1.1.13), encoded by LIPA or CEL.
- cholesterol-ester-5-tetra + H2O → cholesterol + H+ + physeteric acid in the lysosome. MAR03543 (EC 3.1.1.13), encoded by LIPA or CEL.
- cholesterol-ester-penta + H2O → cholesterol + H+ + pentadecylic acid in the lysosome. MAR03544 (EC 3.1.1.13), encoded by LIPA or CEL.
- cholesterol-ester-palm + H2O → cholesterol + H+ + palmitate in the lysosome. MAR03545 (EC 3.1.1.13), encoded by LIPA or CEL. PMID 11230747, 8112342.
- cholesterol-ester-7-hexa + H2O → 7-palmitoleic acid + cholesterol + H+ in the lysosome. MAR03546 (EC 3.1.1.13), encoded by LIPA or CEL.
- cholesterol-ester-palmn + H2O → cholesterol + H+ + palmitolate in the lysosome. MAR03547 (EC 3.1.1.13), encoded by LIPA or CEL.
- cholesterol-ester-hepta + H2O → cholesterol + H+ + margaric acid in the lysosome. MAR03548 (EC 3.1.1.13), encoded by LIPA or CEL.
- cholesterol-ester-10-hepta + H2O → (10Z)-heptadecenoic acid + cholesterol + H+ in the lysosome. MAR03549 (EC 3.1.1.13), encoded by LIPA or CEL.
- cholesterol-ester-9-heptade + H2O → 9-heptadecylenic acid + cholesterol + H+ in the lysosome. MAR03550 (EC 3.1.1.13), encoded by LIPA or CEL.
- cholesterol-ester-stea + H2O → cholesterol + H+ + stearate in the lysosome. MAR03551 (EC 3.1.1.13), encoded by LIPA or CEL. PMID 11230747, 8112342.
- cholesterol-ester-ol + H2O → cholesterol + H+ + oleate in the lysosome. MAR03552 (EC 3.1.1.13), encoded by LIPA or CEL. PMID 11230747, 8112342.
- cholesterol-ester-13-octade + H2O → (13Z)-octadecenoic acid + cholesterol + H+ in the lysosome. MAR03553 (EC 3.1.1.13), encoded by LIPA or CEL.
- cholesterol-ester-cis-vac + H2O → cholesterol + cis-vaccenic acid + H+ in the lysosome. MAR03554 (EC 3.1.1.13), encoded by LIPA or CEL.
- cholesterol-ester-9-octa + H2O → cholesterol + elaidate + H+ in the lysosome. MAR03555 (EC 3.1.1.13), encoded by LIPA or CEL.
- cholesterol-ester-7-octade + H2O → (7Z)-octadecenoic acid + cholesterol + H+ in the lysosome. MAR03556 (EC 3.1.1.13), encoded by LIPA or CEL.
- cholesterol-ester-6,9-octa + H2O → (6Z,9Z)-octadecadienoic acid + cholesterol + H+ in the lysosome. MAR03557 (EC 3.1.1.13), encoded by LIPA or CEL.
- cholesterol-ester-nanode + H2O → cholesterol + H+ + nonadecylic acid in the lysosome. MAR03558 (EC 3.1.1.13), encoded by LIPA or CEL.
- cholesterol-ester-eico + H2O → cholesterol + eicosanoate + H+ in the lysosome. MAR03559 (EC 3.1.1.13), encoded by LIPA or CEL.
- cholesterol-ester-13-eicose + H2O → (13Z)-eicosenoic acid + cholesterol + H+ in the lysosome. MAR03560 (EC 3.1.1.13), encoded by LIPA or CEL.
- cholesterol-ester-11-eico + H2O → cholesterol + cis-gondoic acid + H+ in the lysosome. MAR03561 (EC 3.1.1.13), encoded by LIPA or CEL.
- cholesterol-ester-9-eicose + H2O → 9-eicosenoic acid + cholesterol + H+ in the lysosome. MAR03562 (EC 3.1.1.13), encoded by LIPA or CEL.
- cholesterol-ester-8,11-eico + H2O → 8,11-eicosadienoic acid + cholesterol + H+ in the lysosome. MAR03563 (EC 3.1.1.13), encoded by LIPA or CEL.
- cholesterol-ester-5,8,11-eico + H2O → cholesterol + H+ + mead acid in the lysosome. MAR03564 (EC 3.1.1.13), encoded by LIPA or CEL.
- cholesterol-ester-heneico + H2O → cholesterol + H+ + henicosanoic acid in the lysosome. MAR03565 (EC 3.1.1.13), encoded by LIPA or CEL.
- cholesterol-ester-docosa + H2O → behenic acid + cholesterol + H+ in the lysosome. MAR03566 (EC 3.1.1.13), encoded by LIPA or CEL.
- cholesterol-ester-13-docose + H2O → cholesterol + cis-erucic acid + H+ in the lysosome. MAR03567 (EC 3.1.1.13), encoded by LIPA or CEL.
- cholesterol-ester-11-docose + H2O → cholesterol + cis-cetoleic acid + H+ in the lysosome. MAR03568 (EC 3.1.1.13), encoded by LIPA or CEL.
- cholesterol-ester-trico + H2O → cholesterol + H+ + tricosanoic acid in the lysosome. MAR03569 (EC 3.1.1.13), encoded by LIPA or CEL.
- cholesterol-ester-tetraco + H2O → cholesterol + H+ + lignocerate in the lysosome. MAR03570 (EC 3.1.1.13), encoded by LIPA or CEL.
- cholesterol-ester-15-tetra + H2O → cholesterol + H+ + nervonic acid in the lysosome. MAR03571 (EC 3.1.1.13), encoded by LIPA or CEL.
- cholesterol-ester-hexacosa + H2O → cerotic acid + cholesterol + H+ in the lysosome. MAR03572 (EC 3.1.1.13), encoded by LIPA or CEL.
- cholesterol-ester-hexecose + H2O → cholesterol + H+ + ximenic acid in the lysosome. MAR03573 (EC 3.1.1.13), encoded by LIPA or CEL.
- cholesterol-ester-linolen + H2O → cholesterol + H+ + linolenate in the lysosome. MAR03574 (EC 3.1.1.13), encoded by LIPA or CEL.
- cholesterol-ester-6,9,12,15-octa + H2O → cholesterol + H+ + stearidonic acid in the lysosome. MAR03575 (EC 3.1.1.13), encoded by LIPA or CEL.
- cholesterol-ester-8,11,14,17-eico + H2O → cholesterol + H+ + omega-3-arachidonic acid in the lysosome. MAR03576 (EC 3.1.1.13), encoded by LIPA or CEL.
- cholesterol-ester-5,8,11,14,17-eico + H2O → cholesterol + EPA + H+ in the lysosome. MAR03577 (EC 3.1.1.13), encoded by LIPA or CEL.
- cholesterol-ester-7,10,13,16,19-docosa + H2O → cholesterol + DPA + H+ in the lysosome. MAR03578 (EC 3.1.1.13), encoded by LIPA or CEL.
- cholesterol-ester-9,12,15,18,21-tetra + H2O → (9Z,12Z,15Z,18Z,21Z)-TPA + cholesterol + H+ in the lysosome. MAR03579 (EC 3.1.1.13), encoded by LIPA or CEL.
- cholesterol-ester-6,9,12,15,18,21-tetra + H2O → (6Z,9Z,12Z,15Z,18Z,21Z)-THA + cholesterol + H+ in the lysosome. MAR03580 (EC 3.1.1.13), encoded by LIPA or CEL.
- cholesterol-ester-4,7,10,13,16,19-doco + H2O → cholesterol + DHA + H+ in the lysosome. MAR03581 (EC 3.1.1.13), encoded by LIPA or CEL.
- cholesterol-ester-11,14,17-eico + H2O → (11Z,14Z,17Z)-eicosatrienoic acid + cholesterol + H+ in the lysosome. MAR03582 (EC 3.1.1.13), encoded by LIPA or CEL.
- cholesterol-ester-13,16,19-doco + H2O → 13,16,19-docosatrienoic acid + cholesterol + H+ in the lysosome. MAR03583 (EC 3.1.1.13), encoded by LIPA or CEL.
- cholesterol-ester-10,13,16,19-docosa + H2O → 10,13,16,19-docosatetraenoic acid + cholesterol + H+ in the lysosome. MAR03584 (EC 3.1.1.13), encoded by LIPA or CEL.
- cholesterol-ester-12,15,18,21-tetracosa + H2O → 12,15,18,21-tetracosatetraenoic acid + cholesterol + H+ in the lysosome. MAR03585 (EC 3.1.1.13), encoded by LIPA or CEL.
- cholesterol-ester-lin + H2O → cholesterol + H+ + linoleate in the lysosome. MAR03586 (EC 3.1.1.13), encoded by LIPA or CEL. PMID 11230747, 8112342.
- cholesterol-ester-gamma-lin + H2O → cholesterol + gamma-linolenate + H+ in the lysosome. MAR03587 (EC 3.1.1.13), encoded by LIPA or CEL.
- cholesterol-ester-dihomo-gamma + H2O → cholesterol + dihomo-gamma-linolenate + H+ in the lysosome. MAR03588 (EC 3.1.1.13), encoded by LIPA or CEL.
- cholesterol-ester-arach + H2O → arachidonate + cholesterol + H+ in the lysosome. MAR03589 (EC 3.1.1.13), encoded by LIPA or CEL. PMID 11230747, 8112342.
- cholesterol-ester-7,10,13,16-docosa + H2O → adrenic acid + cholesterol + H+ in the lysosome. MAR03590 (EC 3.1.1.13), encoded by LIPA or CEL.
- cholesterol-ester-9,12,15,18-tetraco + H2O → (9Z,12Z,15Z,18Z)-TTA + cholesterol + H+ in the lysosome. MAR03591 (EC 3.1.1.13), encoded by LIPA or CEL.
- cholesterol-ester-6,9,12,15,18-tetraco + H2O → (6Z,9Z,12Z,15Z,18Z)-TPA + cholesterol + H+ in the lysosome. MAR03592 (EC 3.1.1.13), encoded by LIPA or CEL.
- cholesterol-ester-4,7,10,13,16-docosa + H2O → (4Z,7Z,10Z,13Z,16Z)-DPA + cholesterol + H+ in the lysosome. MAR03593 (EC 3.1.1.13), encoded by LIPA or CEL.
- cholesterol-ester-11,14-eicosa + H2O → (11Z,14Z)-eicosadienoic acid + cholesterol + H+ in the lysosome. MAR03594 (EC 3.1.1.13), encoded by LIPA or CEL.
- cholesterol-ester-13,16-docosa + H2O → (13Z,16Z)-docosadienoic acid + cholesterol + H+ in the lysosome. MAR03595 (EC 3.1.1.13), encoded by LIPA or CEL.
- cholesterol-ester-10,13,16-docosa + H2O → 10,13,16-docosatriynoic acid + cholesterol + H+ in the lysosome. MAR03596 (EC 3.1.1.13), encoded by LIPA or CEL.
- cholesterol + lauroyl-CoA → cholesterol-ester-laur + CoA in the endoplasmic reticulum. MAR03625 (EC 2.3.1.26), encoded by SOAT1 or SOAT2. Closed in the default model.
- cholesterol-ester-laur + H2O → cholesterol + H+ + lauric acid in the endoplasmic reticulum. MAR03684 (EC 3.1.1.13), encoded by LIPA or CEL. Closed in the default model.
- cholesterol + tridecanoyl-CoA → cholesterol-ester-tridec + CoA in the endoplasmic reticulum. MAR03626 (EC 2.3.1.26), encoded by SOAT1 or SOAT2. Closed in the default model.
- cholesterol-ester-tridec + H2O → cholesterol + H+ + tridecylic acid in the endoplasmic reticulum. MAR03685 (EC 3.1.1.13), encoded by LIPA or CEL. Closed in the default model.
- cholesterol + myristoyl-CoA → cholesterol-ester-myrist + CoA in the endoplasmic reticulum. MAR03627 (EC 2.3.1.26), encoded by SOAT1 or SOAT2. Closed in the default model.
- cholesterol-ester-myrist + H2O → cholesterol + H+ + myristic acid in the endoplasmic reticulum. MAR03686 (EC 3.1.1.13), encoded by LIPA or CEL. Closed in the default model.
- (9E)-tetradecenoyl-CoA + cholesterol → cholesterol-ester-9-tetrade + CoA in the endoplasmic reticulum. MAR03628 (EC 2.3.1.26), encoded by SOAT1 or SOAT2. Closed in the default model.
- cholesterol-ester-9-tetrade + H2O → (9E)-tetradecenoic acid + cholesterol + H+ in the endoplasmic reticulum. MAR03687 (EC 3.1.1.13), encoded by LIPA or CEL. Closed in the default model.
- (7Z)-tetradecenoyl-CoA + cholesterol → cholesterol-ester-7-tetrade + CoA in the endoplasmic reticulum. MAR03629 (EC 2.3.1.26), encoded by SOAT1 or SOAT2. Closed in the default model.
- cholesterol-ester-7-tetrade + H2O → (7Z)-tetradecenoic acid + cholesterol + H+ in the endoplasmic reticulum. MAR03688 (EC 3.1.1.13), encoded by LIPA or CEL. Closed in the default model.
- 5-tetradecenoyl-CoA + cholesterol → cholesterol-ester-5-tetra + CoA in the endoplasmic reticulum. MAR03630 (EC 2.3.1.26), encoded by SOAT1 or SOAT2. Closed in the default model.
- cholesterol-ester-5-tetra + H2O → cholesterol + H+ + physeteric acid in the endoplasmic reticulum. MAR03689 (EC 3.1.1.13), encoded by LIPA or CEL. Closed in the default model.
- cholesterol + pentadecanoyl-CoA → cholesterol-ester-penta + CoA in the endoplasmic reticulum. MAR03631 (EC 2.3.1.26), encoded by SOAT1 or SOAT2. Closed in the default model.
- cholesterol-ester-penta + H2O → cholesterol + H+ + pentadecylic acid in the endoplasmic reticulum. MAR03690 (EC 3.1.1.13), encoded by LIPA or CEL. Closed in the default model.
- cholesterol + palmitoyl-CoA → cholesterol-ester-palm + CoA in the endoplasmic reticulum. MAR03632 (EC 2.3.1.26), encoded by SOAT1 or SOAT2. PMID 2760547, 7822296, 9242919. Closed in the default model.
- cholesterol-ester-palm + H2O → cholesterol + H+ + palmitate in the endoplasmic reticulum. MAR03691 (EC 3.1.1.13), encoded by LIPA or CEL. PMID 11230747, 8112342. Closed in the default model.
- 7-hexadecenoyl-CoA + cholesterol → cholesterol-ester-7-hexa + CoA in the endoplasmic reticulum. MAR03633 (EC 2.3.1.26), encoded by SOAT1 or SOAT2. Closed in the default model.
- cholesterol-ester-7-hexa + H2O → 7-palmitoleic acid + cholesterol + H+ in the endoplasmic reticulum. MAR03692 (EC 3.1.1.13), encoded by LIPA or CEL. Closed in the default model.
- cholesterol + palmitoleoyl-CoA → cholesterol-ester-palmn + CoA in the endoplasmic reticulum. MAR03634 (EC 2.3.1.26), encoded by SOAT1 or SOAT2. PMID 2760547, 7822296, 9242919. Closed in the default model.
- cholesterol-ester-palmn + H2O → cholesterol + H+ + palmitolate in the endoplasmic reticulum. MAR03693 (EC 3.1.1.13), encoded by LIPA or CEL. PMID 11230747, 8112342. Closed in the default model.
- cholesterol + heptadecanoyl-CoA → cholesterol-ester-hepta + CoA in the endoplasmic reticulum. MAR03635 (EC 2.3.1.26), encoded by SOAT1 or SOAT2. Closed in the default model.
- cholesterol-ester-hepta + H2O → cholesterol + H+ + margaric acid in the endoplasmic reticulum. MAR03694 (EC 3.1.1.13), encoded by LIPA or CEL. Closed in the default model.
- (10Z)-heptadecenoyl-CoA + cholesterol → cholesterol-ester-10-hepta + CoA in the endoplasmic reticulum. MAR03636 (EC 2.3.1.26), encoded by SOAT1 or SOAT2. Closed in the default model.
- cholesterol-ester-10-hepta + H2O → (10Z)-heptadecenoic acid + cholesterol + H+ in the endoplasmic reticulum. MAR03695 (EC 3.1.1.13), encoded by LIPA or CEL. Closed in the default model.
- 9-heptadecenoyl-CoA + cholesterol → cholesterol-ester-9-heptade + CoA in the endoplasmic reticulum. MAR03637 (EC 2.3.1.26), encoded by SOAT1 or SOAT2. Closed in the default model.
- cholesterol-ester-9-heptade + H2O → 9-heptadecylenic acid + cholesterol + H+ in the endoplasmic reticulum. MAR03696 (EC 3.1.1.13), encoded by LIPA or CEL. Closed in the default model.
- cholesterol + stearoyl-CoA → cholesterol-ester-stea + CoA in the endoplasmic reticulum. MAR03638 (EC 2.3.1.26), encoded by SOAT1 or SOAT2. PMID 2760547, 7822296, 9242919. Closed in the default model.
- cholesterol-ester-stea + H2O → cholesterol + H+ + stearate in the endoplasmic reticulum. MAR03697 (EC 3.1.1.13), encoded by LIPA or CEL. PMID 11230747, 8112342. Closed in the default model.
- (13Z)-octadecenoyl-CoA + cholesterol → cholesterol-ester-13-octade + CoA in the endoplasmic reticulum. MAR03639 (EC 2.3.1.26), encoded by SOAT1 or SOAT2. Closed in the default model.
- cholesterol-ester-13-octade + H2O → (13Z)-octadecenoic acid + cholesterol + H+ in the endoplasmic reticulum. MAR03698 (EC 3.1.1.13), encoded by LIPA or CEL. Closed in the default model.
- cholesterol + cis-vaccenoyl-CoA → cholesterol-ester-cis-vac + CoA in the endoplasmic reticulum. MAR03640 (EC 2.3.1.26), encoded by SOAT1 or SOAT2. Closed in the default model.
- cholesterol-ester-cis-vac + H2O → cholesterol + cis-vaccenic acid + H+ in the endoplasmic reticulum. MAR03699 (EC 3.1.1.13), encoded by LIPA or CEL. Closed in the default model.
- cholesterol + oleoyl-CoA → cholesterol-ester-ol + CoA in the endoplasmic reticulum. MAR03641 (EC 2.3.1.26), encoded by SOAT1 or SOAT2. PMID 2760547, 7822296, 9242919. Closed in the default model.
- cholesterol-ester-ol + H2O → cholesterol + H+ + oleate in the endoplasmic reticulum. MAR03700 (EC 3.1.1.13), encoded by LIPA or CEL. PMID 11230747, 8112342. Closed in the default model.
- (9E)-octadecenoyl-CoA + cholesterol → cholesterol-ester-9-octa + CoA in the endoplasmic reticulum. MAR03642 (EC 2.3.1.26), encoded by SOAT1 or SOAT2. Closed in the default model.
- cholesterol-ester-9-octa + H2O → cholesterol + elaidate + H+ in the endoplasmic reticulum. MAR03701 (EC 3.1.1.13), encoded by LIPA or CEL. Closed in the default model.
- (7Z)-octadecenoyl-CoA + cholesterol → cholesterol-ester-7-octade + CoA in the endoplasmic reticulum. MAR03643 (EC 2.3.1.26), encoded by SOAT1 or SOAT2. Closed in the default model.
- (6Z,9Z)-octadecadienoyl-CoA + cholesterol → cholesterol-ester-6,9-octa + CoA in the endoplasmic reticulum. MAR03644 (EC 2.3.1.26), encoded by SOAT1 or SOAT2. Closed in the default model.
- cholesterol-ester-6,9-octa + H2O → (6Z,9Z)-octadecadienoic acid + cholesterol + H+ in the endoplasmic reticulum. MAR03703 (EC 3.1.1.13), encoded by LIPA or CEL. Closed in the default model.
- cholesterol + nonadecanoyl-CoA → cholesterol-ester-nanode + CoA in the endoplasmic reticulum. MAR03645 (EC 2.3.1.26), encoded by SOAT1 or SOAT2. Closed in the default model.
- cholesterol-ester-nanode + H2O → cholesterol + H+ + nonadecylic acid in the endoplasmic reticulum. MAR03704 (EC 3.1.1.13), encoded by LIPA or CEL. Closed in the default model.
- cholesterol + eicosanoyl-CoA → cholesterol-ester-eico + CoA in the endoplasmic reticulum. MAR03646 (EC 2.3.1.26), encoded by SOAT1 or SOAT2. Closed in the default model.
- cholesterol-ester-eico + H2O → cholesterol + eicosanoate + H+ in the endoplasmic reticulum. MAR03705 (EC 3.1.1.13), encoded by LIPA or CEL. Closed in the default model.
- (13Z)-eicosenoyl-CoA + cholesterol → cholesterol-ester-13-eicose + CoA in the endoplasmic reticulum. MAR03647 (EC 2.3.1.26), encoded by SOAT1 or SOAT2. Closed in the default model.
- cholesterol-ester-13-eicose + H2O → (13Z)-eicosenoic acid + cholesterol + H+ in the endoplasmic reticulum. MAR03706 (EC 3.1.1.13), encoded by LIPA or CEL. Closed in the default model.
- (11Z)-eicosenoyl-CoA + cholesterol → cholesterol-ester-11-eico + CoA in the endoplasmic reticulum. MAR03648 (EC 2.3.1.26), encoded by SOAT1 or SOAT2. Closed in the default model.
- cholesterol-ester-11-eico + H2O → cholesterol + cis-gondoic acid + H+ in the endoplasmic reticulum. MAR03707 (EC 3.1.1.13), encoded by LIPA or CEL. Closed in the default model.
- 9-eicosenoyl-CoA + cholesterol → cholesterol-ester-9-eicose + CoA in the endoplasmic reticulum. MAR03649 (EC 2.3.1.26), encoded by SOAT1 or SOAT2. Closed in the default model.
- cholesterol-ester-9-eicose + H2O → 9-eicosenoic acid + cholesterol + H+ in the endoplasmic reticulum. MAR03708 (EC 3.1.1.13), encoded by LIPA or CEL. Closed in the default model.
- (8Z,11Z)-eicosadienoyl-CoA + cholesterol → cholesterol-ester-8,11-eico + CoA in the endoplasmic reticulum. MAR03650 (EC 2.3.1.26), encoded by SOAT1 or SOAT2. Closed in the default model.
- cholesterol-ester-8,11-eico + H2O → 8,11-eicosadienoic acid + cholesterol + H+ in the endoplasmic reticulum. MAR03709 (EC 3.1.1.13), encoded by LIPA or CEL. Closed in the default model.
- (5Z,8Z,11Z)-eicosatrienoyl-CoA + cholesterol → cholesterol-ester-5,8,11-eico + CoA in the endoplasmic reticulum. MAR03651 (EC 2.3.1.26), encoded by SOAT1 or SOAT2. Closed in the default model.
- cholesterol-ester-5,8,11-eico + H2O → cholesterol + H+ + mead acid in the endoplasmic reticulum. MAR03710 (EC 3.1.1.13), encoded by LIPA or CEL. Closed in the default model.
- cholesterol + heneicosanoyl-CoA → cholesterol-ester-heneico + CoA in the endoplasmic reticulum. MAR03652 (EC 2.3.1.26), encoded by SOAT1 or SOAT2. Closed in the default model.
- cholesterol-ester-heneico + H2O → cholesterol + H+ + henicosanoic acid in the endoplasmic reticulum. MAR03711 (EC 3.1.1.13), encoded by LIPA or CEL. Closed in the default model.
- cholesterol + docosanoyl-CoA → cholesterol-ester-docosa + CoA in the endoplasmic reticulum. MAR03653 (EC 2.3.1.26), encoded by SOAT1 or SOAT2. Closed in the default model.
- cholesterol-ester-docosa + H2O → behenic acid + cholesterol + H+ in the endoplasmic reticulum. MAR03712 (EC 3.1.1.13), encoded by LIPA or CEL. Closed in the default model.
- (13Z)-docosenoyl-CoA + cholesterol → cholesterol-ester-13-docose + CoA in the endoplasmic reticulum. MAR03654 (EC 2.3.1.26), encoded by SOAT1 or SOAT2. Closed in the default model.
- cholesterol-ester-13-docose + H2O → cholesterol + cis-erucic acid + H+ in the endoplasmic reticulum. MAR03713 (EC 3.1.1.13), encoded by LIPA or CEL. Closed in the default model.
- (11Z)-docosenoyl-CoA + cholesterol → cholesterol-ester-11-docose + CoA in the endoplasmic reticulum. MAR03655 (EC 2.3.1.26), encoded by SOAT1 or SOAT2. Closed in the default model.
- cholesterol-ester-11-docose + H2O → cholesterol + cis-cetoleic acid + H+ in the endoplasmic reticulum. MAR03714 (EC 3.1.1.13), encoded by LIPA or CEL. Closed in the default model.
- cholesterol + tricosanoyl-CoA → cholesterol-ester-trico + CoA in the endoplasmic reticulum. MAR03656 (EC 2.3.1.26), encoded by SOAT1 or SOAT2. Closed in the default model.
- cholesterol-ester-trico + H2O → cholesterol + H+ + tricosanoic acid in the endoplasmic reticulum. MAR03715 (EC 3.1.1.13), encoded by LIPA or CEL. Closed in the default model.
- cholesterol + tetracosanoyl-CoA → cholesterol-ester-tetraco + CoA in the endoplasmic reticulum. MAR03657 (EC 2.3.1.26), encoded by SOAT1 or SOAT2. Closed in the default model.
- cholesterol-ester-tetraco + H2O → cholesterol + H+ + lignocerate in the endoplasmic reticulum. MAR03716 (EC 3.1.1.13), encoded by LIPA or CEL. Closed in the default model.
- (15Z)-tetracosenoyl-CoA + cholesterol → cholesterol-ester-15-tetra + CoA in the endoplasmic reticulum. MAR03658 (EC 2.3.1.26), encoded by SOAT1 or SOAT2. Closed in the default model.
- cholesterol-ester-15-tetra + H2O → cholesterol + H+ + nervonic acid in the endoplasmic reticulum. MAR03717 (EC 3.1.1.13), encoded by LIPA or CEL. Closed in the default model.
- cholesterol + hexacosanoyl-CoA → cholesterol-ester-hexacosa + CoA in the endoplasmic reticulum. MAR03659 (EC 2.3.1.26), encoded by SOAT1 or SOAT2. Closed in the default model.
- cholesterol-ester-hexacosa + H2O → cerotic acid + cholesterol + H+ in the endoplasmic reticulum. MAR03718 (EC 3.1.1.13), encoded by LIPA or CEL. Closed in the default model.
- cholesterol + hexacosenoyl-CoA → cholesterol-ester-hexecose + CoA in the endoplasmic reticulum. MAR03660 (EC 2.3.1.26), encoded by SOAT1 or SOAT2. Closed in the default model.
- cholesterol-ester-hexecose + H2O → cholesterol + H+ + ximenic acid in the endoplasmic reticulum. MAR03719 (EC 3.1.1.13), encoded by LIPA or CEL. Closed in the default model.
- cholesterol + linolenoyl-CoA → cholesterol-ester-linolen + CoA in the endoplasmic reticulum. MAR03661 (EC 2.3.1.26), encoded by SOAT1 or SOAT2. PMID 2760547, 7822296, 9242919. Closed in the default model.
- cholesterol-ester-linolen + H2O → cholesterol + H+ + linolenate in the endoplasmic reticulum. MAR03720 (EC 3.1.1.13), encoded by LIPA or CEL. PMID 11230747, 8112342. Closed in the default model.
- (6Z,9Z,12Z,15Z)-octadecatetraenoyl-CoA + cholesterol → cholesterol-ester-6,9,12,15-octa + CoA in the endoplasmic reticulum. MAR03662 (EC 2.3.1.26), encoded by SOAT1 or SOAT2. Closed in the default model.
- cholesterol-ester-6,9,12,15-octa + H2O → cholesterol + H+ + stearidonic acid in the endoplasmic reticulum. MAR03721 (EC 3.1.1.13), encoded by LIPA or CEL. Closed in the default model.
- (8Z,11Z,14Z,17Z)-eicosatetraenoyl-CoA + cholesterol → cholesterol-ester-8,11,14,17-eico + CoA in the endoplasmic reticulum. MAR03663 (EC 2.3.1.26), encoded by SOAT1 or SOAT2. Closed in the default model.
- cholesterol-ester-8,11,14,17-eico + H2O → cholesterol + H+ + omega-3-arachidonic acid in the endoplasmic reticulum. MAR03722 (EC 3.1.1.13), encoded by LIPA or CEL. Closed in the default model.
- (5Z,8Z,11Z,14Z,17Z)-eicosapentaenoyl-CoA + cholesterol → cholesterol-ester-5,8,11,14,17-eico + CoA in the endoplasmic reticulum. MAR03664 (EC 2.3.1.26), encoded by SOAT1 or SOAT2. Closed in the default model.
- cholesterol-ester-5,8,11,14,17-eico + H2O → cholesterol + EPA + H+ in the endoplasmic reticulum. MAR03723 (EC 3.1.1.13), encoded by LIPA or CEL. Closed in the default model.
- (7Z,10Z,13Z,16Z,19Z)-docosapentaenoyl-CoA + cholesterol → cholesterol-ester-7,10,13,16,19-docosa + CoA in the endoplasmic reticulum. MAR03665 (EC 2.3.1.26), encoded by SOAT1 or SOAT2. Closed in the default model.
- cholesterol-ester-7,10,13,16,19-docosa + H2O → cholesterol + DPA + H+ in the endoplasmic reticulum. MAR03724 (EC 3.1.1.13), encoded by LIPA or CEL. Closed in the default model.
- (9Z,12Z,15Z,18Z,21Z)-tetracosapentaenoyl-CoA + cholesterol → cholesterol-ester-9,12,15,18,21-tetra + CoA in the endoplasmic reticulum. MAR03666 (EC 2.3.1.26), encoded by SOAT1 or SOAT2. Closed in the default model.
- cholesterol-ester-9,12,15,18,21-tetra + H2O → (9Z,12Z,15Z,18Z,21Z)-TPA + cholesterol + H+ in the endoplasmic reticulum. MAR03725 (EC 3.1.1.13), encoded by LIPA or CEL. Closed in the default model.
- (6Z,9Z,12Z,15Z,18Z,21Z)-tetracosahexaenoyl-CoA + cholesterol → cholesterol-ester-6,9,12,15,18,21-tetra + CoA in the endoplasmic reticulum. MAR03667 (EC 2.3.1.26), encoded by SOAT1 or SOAT2. Closed in the default model.
- cholesterol-ester-6,9,12,15,18,21-tetra + H2O → (6Z,9Z,12Z,15Z,18Z,21Z)-THA + cholesterol + H+ in the endoplasmic reticulum. MAR03726 (EC 3.1.1.13), encoded by LIPA or CEL. Closed in the default model.
- (4Z,7Z,10Z,13Z,16Z,19Z)-docosahexaenoyl-CoA + cholesterol → cholesterol-ester-4,7,10,13,16,19-doco + CoA in the endoplasmic reticulum. MAR03668 (EC 2.3.1.26), encoded by SOAT1 or SOAT2. Closed in the default model.
- cholesterol-ester-4,7,10,13,16,19-doco + H2O → cholesterol + DHA + H+ in the endoplasmic reticulum. MAR03727 (EC 3.1.1.13), encoded by LIPA or CEL. Closed in the default model.
- (11Z,14Z,17Z)-eicosatrienoyl-CoA + cholesterol → cholesterol-ester-11,14,17-eico + CoA in the endoplasmic reticulum. MAR03669 (EC 2.3.1.26), encoded by SOAT1 or SOAT2. Closed in the default model.
- cholesterol-ester-11,14,17-eico + H2O → (11Z,14Z,17Z)-eicosatrienoic acid + cholesterol + H+ in the endoplasmic reticulum. MAR03728 (EC 3.1.1.13), encoded by LIPA or CEL. Closed in the default model.
- 13,16,19-docosatrienoyl-CoA + cholesterol → cholesterol-ester-13,16,19-doco + CoA in the endoplasmic reticulum. MAR03670 (EC 2.3.1.26), encoded by SOAT1 or SOAT2. Closed in the default model.
- cholesterol-ester-13,16,19-doco + H2O → 13,16,19-docosatrienoic acid + cholesterol + H+ in the endoplasmic reticulum. MAR03729 (EC 3.1.1.13), encoded by LIPA or CEL. Closed in the default model.
- 10,13,16,19-docosatetraenoyl-CoA + cholesterol → cholesterol-ester-10,13,16,19-docosa + CoA in the endoplasmic reticulum. MAR03671 (EC 2.3.1.26), encoded by SOAT1 or SOAT2. Closed in the default model.
- 12,15,18,21-tetracosatetraenoyl-CoA + cholesterol → cholesterol-ester-12,15,18,21-tetracosa + CoA in the endoplasmic reticulum. MAR03672 (EC 2.3.1.26), encoded by SOAT1 or SOAT2. Closed in the default model.
- cholesterol + linoleoyl-CoA → cholesterol-ester-lin + CoA in the endoplasmic reticulum. MAR03673 (EC 2.3.1.26), encoded by SOAT1 or SOAT2. PMID 2760547, 7822296, 9242919. Closed in the default model.
- cholesterol-ester-lin + H2O → cholesterol + H+ + linoleate in the endoplasmic reticulum. MAR03732 (EC 3.1.1.13), encoded by LIPA or CEL. PMID 11230747, 8112342. Closed in the default model.
- cholesterol + gamma-linolenoyl-CoA → cholesterol-ester-gamma-lin + CoA in the endoplasmic reticulum. MAR03674 (EC 2.3.1.26), encoded by SOAT1 or SOAT2. PMID 2760547, 7822296, 9242919. Closed in the default model.
- cholesterol-ester-gamma-lin + H2O → cholesterol + gamma-linolenate + H+ in the endoplasmic reticulum. MAR03733 (EC 3.1.1.13), encoded by LIPA or CEL. PMID 11230747, 8112342. Closed in the default model.
- cholesterol + dihomo-gamma-linolenoyl-CoA → cholesterol-ester-dihomo-gamma + CoA in the endoplasmic reticulum. MAR03675 (EC 2.3.1.26), encoded by SOAT1 or SOAT2. Closed in the default model.
- cholesterol-ester-dihomo-gamma + H2O → cholesterol + dihomo-gamma-linolenate + H+ in the endoplasmic reticulum. MAR03734 (EC 3.1.1.13), encoded by LIPA or CEL. Closed in the default model.
- arachidonyl-CoA + cholesterol → cholesterol-ester-arach + CoA in the endoplasmic reticulum. MAR03676 (EC 2.3.1.26), encoded by SOAT1 or SOAT2. PMID 2760547, 7822296, 9242919. Closed in the default model.
- cholesterol-ester-arach + H2O → arachidonate + cholesterol + H+ in the endoplasmic reticulum. MAR03735 (EC 3.1.1.13), encoded by LIPA or CEL. PMID 11230747, 8112342. Closed in the default model.
- (7Z,10Z,13Z,16Z)-docosatetraenoyl-CoA + cholesterol → cholesterol-ester-7,10,13,16-docosa + CoA in the endoplasmic reticulum. MAR03677 (EC 2.3.1.26), encoded by SOAT1 or SOAT2. Closed in the default model.
- cholesterol-ester-7,10,13,16-docosa + H2O → adrenic acid + cholesterol + H+ in the endoplasmic reticulum. MAR03736 (EC 3.1.1.13), encoded by LIPA or CEL. Closed in the default model.
- (9Z,12Z,15Z,18Z)-tetracosatetraenoyl-CoA + cholesterol → cholesterol-ester-9,12,15,18-tetraco + CoA in the endoplasmic reticulum. MAR03678 (EC 2.3.1.26), encoded by SOAT1 or SOAT2. Closed in the default model.
- cholesterol-ester-9,12,15,18-tetraco + H2O → (9Z,12Z,15Z,18Z)-TTA + cholesterol + H+ in the endoplasmic reticulum. MAR03737 (EC 3.1.1.13), encoded by LIPA or CEL. Closed in the default model.
- (6Z,9Z,12Z,15Z,18Z)-tetracosapentaenoyl-CoA + cholesterol → cholesterol-ester-6,9,12,15,18-tetraco + CoA in the endoplasmic reticulum. MAR03679 (EC 2.3.1.26), encoded by SOAT1 or SOAT2. Closed in the default model.
- cholesterol-ester-6,9,12,15,18-tetraco + H2O → (6Z,9Z,12Z,15Z,18Z)-TPA + cholesterol + H+ in the endoplasmic reticulum. MAR03738 (EC 3.1.1.13), encoded by LIPA or CEL. Closed in the default model.
- (4Z,7Z,10Z,13Z,16Z)-docosapentaenoyl-CoA + cholesterol → cholesterol-ester-4,7,10,13,16-docosa + CoA in the endoplasmic reticulum. MAR03680 (EC 2.3.1.26), encoded by SOAT1 or SOAT2. Closed in the default model.
- cholesterol-ester-4,7,10,13,16-docosa + H2O → (4Z,7Z,10Z,13Z,16Z)-DPA + cholesterol + H+ in the endoplasmic reticulum. MAR03739 (EC 3.1.1.13), encoded by LIPA or CEL. Closed in the default model.
- (11Z,14Z)-eicosadienoyl-CoA + cholesterol → cholesterol-ester-11,14-eicosa + CoA in the endoplasmic reticulum. MAR03681 (EC 2.3.1.26), encoded by SOAT1 or SOAT2. Closed in the default model.
- cholesterol-ester-11,14-eicosa + H2O → (11Z,14Z)-eicosadienoic acid + cholesterol + H+ in the endoplasmic reticulum. MAR03740 (EC 3.1.1.13), encoded by LIPA or CEL. Closed in the default model.
- (13Z,16Z)-docosadienoyl-CoA + cholesterol → cholesterol-ester-13,16-docosa + CoA in the endoplasmic reticulum. MAR03682 (EC 2.3.1.26), encoded by SOAT1 or SOAT2. Closed in the default model.
- cholesterol-ester-13,16-docosa + H2O → (13Z,16Z)-docosadienoic acid + cholesterol + H+ in the endoplasmic reticulum. MAR03741 (EC 3.1.1.13), encoded by LIPA or CEL. Closed in the default model.
- 10,13,16-docosatrienoyl-CoA + cholesterol → cholesterol-ester-10,13,16-docosa + CoA in the endoplasmic reticulum. MAR03683 (EC 2.3.1.26), encoded by SOAT1 or SOAT2. Closed in the default model.